Cardiolipin Biosynthesis CL(8:0/i-17:0/i-20:0/i-24:0) (SMP0519747)

Organism: Mus musculus
Category: Metabolite Pathway / Metabolic

Summary:
Cardiolipin (CL) is an important component of the inner mitochondrial membrane where it constitutes about 20% of the total lipid composition. It is essential for the optimal function of numerous enzymes that are involved in mitochondrial energy metabolism (Wikipedia). Cardiolipin biosynthesis occurs mainly in the mitochondria, but there also exists an alternative synthesis route for CDP-diacylglycerol that takes place in the endoplasmic reticulum. This second route may supplement this pathway. All membrane-localized enzymes are coloured dark green in the image. First, dihydroxyacetone phosphate (or glycerone phosphate) from glycolysis is used by the cytosolic enzyme glycerol-3-phosphate dehydrogenase [NAD(+)] to synthesize sn-glycerol 3-phosphate. Second, the mitochondrial outer membrane enzyme glycerol-3-phosphate acyltransferase esterifies an acyl-group to the sn-1 position of sn-glycerol 3-phosphate to form 1-acyl-sn-glycerol 3-phosphate (lysophosphatidic acid or LPA). Third, the enzyme 1-acyl-sn-glycerol-3-phosphate acyltransferase converts LPA into phosphatidic acid (PA or 1,2-diacyl-sn-glycerol 3-phosphate) by esterifying an acyl-group to the sn-2 position of the glycerol backbone. PA is then transferred to the inner mitochondrial membrane to continue cardiolipin synthesis. Fourth, magnesium-dependent phosphatidate cytidylyltransferase catalyzes the conversion of PA into CDP-diacylglycerol. Fifth, CDP-diacylglycerol--glycerol-3-phosphate 3-phosphatidyltransferase synthesizes phosphatidylglycerophosphate (PGP). Sixth, phosphatidylglycerophosphatase and protein-tyrosine phosphatase dephosphorylates PGP to form phosphatidylglycerol (PG). Last, cardiolipin synthase catalyzes the synthesis of cardiolipin by transferring a phosphatidyl group from a second CDP-diacylglycerol to PG. It requires a divalent metal cation cofactor.

Reactions among these elements:
1. Dihydroxyacetone phosphate + NADH => Glycerol 3-phosphate + NAD; catalysed by Glycerol-3-phosphate dehydrogenase [NAD(+)], cytoplasmic (Gpd1)
2. Octanoyl-CoA + Glycerol 3-phosphate => Coenzyme A + LysoPA(8:0/0:0); catalysed by Glycerol-3-phosphate acyltransferase (Gpam)
3. LysoPA(8:0/0:0) + Isoheptadecanoyl-CoA => Coenzyme A + PA(8:0/i-17:0); catalysed by 1-Acyl-sn-glycerol-3-phosphate acyltransferase epsilon

Proteins:
Glycerol-3-phosphate dehydrogenase [NAD(+)], cytoplasmic (Gpd1, P13707); Glycerol-3-phosphate dehydrogenase [NAD(+)], cytoplasmic (Gpd1, Q5DTS5); 1-Acyl-sn-glycerol-3-phosphate acyltransferase epsilon (Agpat5, Q9D1E8); 1-acyl-sn-glycerol-3-phosphate acyltransferase epsilon (Agpat5, Q8CGN6); Phosphatidate cytidylyltransferase 2 (Cds2, Q99L43); Phosphatidate cytidylyltransferase 2 (Cds2, Q6NSU1); CDP-diacylglycerol--glycerol-3-phosphate 3-phosphatidyltransferase, mitochondrial (Pgs1, Q8BHF7); CDP-diacylglycerol--glycerol-3-phosphate 3-phosphatidyltransferase, mitochondrial (Pgs1, Q8R4R7); Phosphatidylglycerophosphatase and protein-tyrosine phosphatase 1 (Ptpmt1, Q66GT5); Phosphatidylglycerophosphatase and protein-tyrosine phosphatase 1 (Ptpmt1, Q9D622); Glycerol-3-phosphate acyltransferase; Cardiolipin synthase

Genes in the diagram:
Gpam, Crls1

Metabolites:
CDP-DG(i-20:0/i-24:0); Coenzyme A; Cytidine monophosphate; Cytidine triphosphate; Dihydroxyacetone phosphate; Glycerol 3-phosphate; Hydrogen Ion; Isoheptadecanoyl-CoA; LysoPA(8:0/0:0); NAD; NADH; Octanoyl-CoA; PA(8:0/i-17:0); PG(16:0/16:0); Phosphate; Pyrophosphate; Water

References:
PMID 3027100, PMID 3755721, PMID 3015943, PMID 1721057, PMID 16682971, PMID 16141072